One subsystem of ecModel_batch (SysBioChalmers/EnzymeConstrained_humanModels), a genome-scale metabolic model of Homo sapiens: 379 reactions and 369 genes (part 2 of 2).

- pmet_HMR_9577 [cytosol] + 2.1368e-06 prot_Q9UGJ0 [extracellular] -> ADP [cytosol] + phosphoprotein [cytosol]. (No87), encoded by PRKAG2.
- pmet_HMR_9577 [cytosol] + 1.7361 prot_P53667 [extracellular] -> ADP [cytosol] + phosphoprotein [cytosol]. (No88), encoded by LIMK1.
- 5.291e-05 prot_Q15569 [extracellular] + pmet_HMR_9577 [cytosol] -> ADP [cytosol] + phosphoprotein [cytosol]. (No89), encoded by TESK1.
- pmet_HMR_9577 [cytosol] + 0.00028345 prot_P45983 [extracellular] -> ADP [cytosol] + phosphoprotein [cytosol]. (No90), encoded by MAPK8.
- pmet_HMR_9577 [cytosol] + 2.8058e-05 prot_P36894 [extracellular] -> ADP [cytosol] + phosphoprotein [cytosol]. (No91), encoded by BMPR1A.
- pmet_HMR_9577 [cytosol] + 0.0010684 prot_P41279 [extracellular] -> ADP [cytosol] + phosphoprotein [cytosol]. (No92), encoded by MAP3K8.
- pmet_HMR_9577 [cytosol] + 1.7361 prot_P23443 [extracellular] -> ADP [cytosol] + phosphoprotein [cytosol]. (No93), encoded by RPS6KB1.
- pmet_HMR_9577 [cytosol] + 2.1368e-06 prot_P10644 [extracellular] -> ADP [cytosol] + phosphoprotein [cytosol]. (No94), encoded by PRKAR1A.
- pmet_HMR_9577 [cytosol] + 1.7361 prot_Q9H422 [extracellular] -> ADP [cytosol] + phosphoprotein [cytosol]. (No95), encoded by HIPK3.
- pmet_HMR_9577 [cytosol] + 2.8058e-05 prot_Q96RR4 [extracellular] -> ADP [cytosol] + phosphoprotein [cytosol]. (No96), encoded by CAMKK2.
- pmet_HMR_9577 [cytosol] + 0.00028345 prot_Q16539 [extracellular] -> ADP [cytosol] + phosphoprotein [cytosol]. (No97), encoded by MAPK14.
- pmet_HMR_9577 [cytosol] + 1.7361 prot_Q15208 [extracellular] -> ADP [cytosol] + phosphoprotein [cytosol]. (No98), encoded by STK38.
- pmet_HMR_9577 [cytosol] + 1.7361 prot_Q9UPZ9 [extracellular] -> ADP [cytosol] + phosphoprotein [cytosol]. (No99), encoded by CILK1.
- pmet_HMR_9577 [cytosol] + 1.7361 prot_Q13523 [extracellular] -> ADP [cytosol] + phosphoprotein [cytosol]. (No100), encoded by PRP4K.
- 5.291e-05 prot_P33981 [extracellular] + pmet_HMR_9577 [cytosol] -> ADP [cytosol] + phosphoprotein [cytosol]. (No101), encoded by TTK.
- pmet_HMR_9577 [cytosol] + 2.1368e-06 prot_Q9Y5P4 [extracellular] -> ADP [cytosol] + phosphoprotein [cytosol]. (No102), encoded by CERT1.
- 5.291e-05 prot_Q9HAZ1 [extracellular] + pmet_HMR_9577 [cytosol] -> ADP [cytosol] + phosphoprotein [cytosol]. (No103), encoded by CLK4.
- pmet_HMR_9577 [cytosol] + 1.7361 prot_P48729 [extracellular] -> ADP [cytosol] + phosphoprotein [cytosol]. (No104), encoded by CSNK1A1.
- pmet_HMR_9577 [cytosol] + 2.1368e-06 prot_P13861 [extracellular] -> ADP [cytosol] + phosphoprotein [cytosol]. (No105), encoded by PRKAR2A.
- pmet_HMR_9577 [cytosol] + 1.7361 prot_Q8NG66 [extracellular] -> ADP [cytosol] + phosphoprotein [cytosol]. (No106), encoded by NEK11.
- pmet_HMR_9577 [cytosol] + 1.7361 prot_Q16644 [extracellular] -> ADP [cytosol] + phosphoprotein [cytosol]. (No107), encoded by MAPKAPK3.
- pmet_HMR_9577 [cytosol] + 2.8058e-05 prot_Q13705 [extracellular] -> ADP [cytosol] + phosphoprotein [cytosol]. (No108), encoded by ACVR2B.
- pmet_HMR_9577 [cytosol] + 1.7361 prot_P51957 [extracellular] -> ADP [cytosol] + phosphoprotein [cytosol]. (No109), encoded by NEK4.
- pmet_HMR_9577 [cytosol] + 2.8058e-05 prot_Q04771 [extracellular] -> ADP [cytosol] + phosphoprotein [cytosol]. (No110), encoded by ACVR1.
- pmet_HMR_9577 [cytosol] + 5.0505e-06 prot_O75716 [extracellular] -> ADP [cytosol] + phosphoprotein [cytosol]. (No111), encoded by STK16.
- pmet_HMR_9577 [cytosol] + 1.7361 prot_Q96RG2 [extracellular] -> ADP [cytosol] + phosphoprotein [cytosol]. (No112), encoded by PASK.
- pmet_HMR_9577 [cytosol] + 1.7361 prot_O00506 [extracellular] -> ADP [cytosol] + phosphoprotein [cytosol]. (No113), encoded by STK25.
- pmet_HMR_9577 [cytosol] + 2.8058e-05 prot_O94806 [extracellular] -> ADP [cytosol] + phosphoprotein [cytosol]. (No114), encoded by PRKD3.
- pmet_HMR_9577 [cytosol] + 1.7361 prot_Q2M2I8 [extracellular] -> ADP [cytosol] + phosphoprotein [cytosol]. (No115), encoded by AAK1.
- pmet_HMR_9577 [cytosol] + 1.7361 prot_Q9Y243 [extracellular] -> ADP [cytosol] + phosphoprotein [cytosol]. (No116), encoded by AKT3.
- pmet_HMR_9577 [cytosol] + 0.00099206 prot_Q07002 [extracellular] -> ADP [cytosol] + phosphoprotein [cytosol]. (No117), encoded by CDK18.
- pmet_HMR_9577 [cytosol] + 1.7361 prot_P51955 [extracellular] -> ADP [cytosol] + phosphoprotein [cytosol]. (No118), encoded by NEK2.
- pmet_HMR_9577 [cytosol] + 1.7361 prot_Q15418 [extracellular] -> ADP [cytosol] + phosphoprotein [cytosol]. (No119), encoded by RPS6KA1.
- pmet_HMR_9577 [cytosol] + 1.7361 prot_Q15831 [extracellular] -> ADP [cytosol] + phosphoprotein [cytosol]. (No120), encoded by STK11.
- pmet_HMR_9577 [cytosol] + 1.7361 prot_O00141 [extracellular] -> ADP [cytosol] + phosphoprotein [cytosol]. (No121), encoded by SGK1.
- pmet_HMR_9577 [cytosol] + 1.7361 prot_Q9HC98 [extracellular] -> ADP [cytosol] + phosphoprotein [cytosol]. (No122), encoded by NEK6.
- pmet_HMR_9577 [cytosol] + 1.7361 prot_Q8TD19 [extracellular] -> ADP [cytosol] + phosphoprotein [cytosol]. (No123), encoded by NEK9.
- pmet_HMR_9577 [cytosol] + 1.7361 prot_Q96GX5 [extracellular] -> ADP [cytosol] + phosphoprotein [cytosol]. (No124), encoded by MASTL.
- pmet_HMR_9577 [cytosol] + 2.8058e-05 prot_P27037 [extracellular] -> ADP [cytosol] + phosphoprotein [cytosol]. (No125), encoded by ACVR2A.
- pmet_HMR_9577 [cytosol] + 1.7361 prot_O14578 [extracellular] -> ADP [cytosol] + phosphoprotein [cytosol]. (No126), encoded by CIT.
- pmet_HMR_9577 [cytosol] + 2.8058e-05 prot_Q16512 [extracellular] -> ADP [cytosol] + phosphoprotein [cytosol]. (No127), encoded by PKN1.
- pmet_HMR_9577 [cytosol] + 0.00099206 prot_P24941 [extracellular] -> ADP [cytosol] + phosphoprotein [cytosol]. (No128), encoded by CDK2.
- pmet_HMR_9577 [cytosol] + 1.7361 prot_Q9BRS2 [extracellular] -> ADP [cytosol] + phosphoprotein [cytosol]. (No129), encoded by RIOK1.
- pmet_HMR_9577 [cytosol] + 2.1368e-06 prot_P35269 [extracellular] -> ADP [cytosol] + phosphoprotein [cytosol]. (No130), encoded by GTF2F1.
- pmet_HMR_9577 [cytosol] + 1.7361 prot_Q8TDR2 [extracellular] -> ADP [cytosol] + phosphoprotein [cytosol]. (No131), encoded by STK35.
- 0.003268 prot_P36507 [extracellular] + pmet_HMR_9577 [cytosol] -> ADP [cytosol] + phosphoprotein [cytosol]. (No132), encoded by MAP2K2.
- 5.291e-05 prot_Q92630 [extracellular] + pmet_HMR_9577 [cytosol] -> ADP [cytosol] + phosphoprotein [cytosol]. (No133), encoded by DYRK2.
- pmet_HMR_9577 [cytosol] + 1.7361 prot_Q99640 [extracellular] -> ADP [cytosol] + phosphoprotein [cytosol]. (No134), encoded by PKMYT1.
- pmet_HMR_9577 [cytosol] + 1.7361 prot_Q9P2K8 [extracellular] -> ADP [cytosol] + phosphoprotein [cytosol]. (No135), encoded by EIF2AK4.
- pmet_HMR_9577 [cytosol] + 2.1368e-06 prot_P14314 [extracellular] -> ADP [cytosol] + phosphoprotein [cytosol]. (No136), encoded by PRKCSH.
- pmet_HMR_9577 [cytosol] + 1.7361 prot_O96013 [extracellular] -> ADP [cytosol] + phosphoprotein [cytosol]. (No137), encoded by PAK4.
- pmet_HMR_9577 [cytosol] + 0.0010684 prot_Q02779 [extracellular] -> ADP [cytosol] + phosphoprotein [cytosol]. (No138), encoded by MAP3K10.
- pmet_HMR_9577 [cytosol] + 1.7361 prot_O95835 [extracellular] -> ADP [cytosol] + phosphoprotein [cytosol]. (No139), encoded by LATS1.
- pmet_HMR_9577 [cytosol] + 2.1368e-06 prot_O43741 [extracellular] -> ADP [cytosol] + phosphoprotein [cytosol]. (No140), encoded by PRKAB2.
- pmet_HMR_9577 [cytosol] + 1.7361 prot_Q13131 [extracellular] -> ADP [cytosol] + phosphoprotein [cytosol]. (No141), encoded by PRKAA1.
- pmet_HMR_9577 [cytosol] + 5.291e-05 prot_Q6XUX3 [extracellular] -> ADP [cytosol] + phosphoprotein [cytosol]. (No142), encoded by DSTYK.
- pmet_HMR_9577 [cytosol] + 1.7361 prot_O15075 [extracellular] -> ADP [cytosol] + phosphoprotein [cytosol]. (No143), encoded by DCLK1.
- pmet_HMR_9577 [cytosol] + 1.7361 prot_P78368 [extracellular] -> ADP [cytosol] + phosphoprotein [cytosol]. (No144), encoded by CSNK1G2.
- pmet_HMR_9577 [cytosol] + 0.00099206 prot_P50613 [extracellular] -> ADP [cytosol] + phosphoprotein [cytosol]. (No145), encoded by CDK7.
- pmet_HMR_9577 [cytosol] + 2.1368e-06 prot_O43187 [extracellular] -> ADP [cytosol] + phosphoprotein [cytosol]. (No146), encoded by IRAK2.
- pmet_HMR_9577 [cytosol] + 2.8058e-05 prot_Q14012 [extracellular] -> ADP [cytosol] + phosphoprotein [cytosol]. (No147), encoded by CAMK1.
- pmet_HMR_9577 [cytosol] + 1.7361 prot_O75116 [extracellular] -> ADP [cytosol] + phosphoprotein [cytosol]. (No148), encoded by ROCK2.
- pmet_HMR_9577 [cytosol] + 1.7361 prot_Q9H2K8 [extracellular] -> ADP [cytosol] + phosphoprotein [cytosol]. (No149), encoded by TAOK3.
- pmet_HMR_9577 [cytosol] + 1.7361 prot_P78362 [extracellular] -> ADP [cytosol] + phosphoprotein [cytosol]. (No150), encoded by SRPK2.
- pmet_HMR_9577 [cytosol] + 0.0010684 prot_O43318 [extracellular] -> ADP [cytosol] + phosphoprotein [cytosol]. (No151), encoded by MAP3K7.
- pmet_HMR_9577 [cytosol] + 0.00099206 prot_P11802 [extracellular] -> ADP [cytosol] + phosphoprotein [cytosol]. (No152), encoded by CDK4.
- pmet_HMR_9577 [cytosol] + 2.8058e-05 prot_P36896 [extracellular] -> ADP [cytosol] + phosphoprotein [cytosol]. (No153), encoded by ACVR1B.
- pmet_HMR_9577 [cytosol] + 1.7361 prot_P51956 [extracellular] -> ADP [cytosol] + phosphoprotein [cytosol]. (No154), encoded by NEK3.
- pmet_HMR_9577 [cytosol] + 1.7361 prot_Q96S38 [extracellular] -> ADP [cytosol] + phosphoprotein [cytosol]. (No155), encoded by RPS6KC1.
- pmet_HMR_9577 [cytosol] + 0.00099206 prot_P50750 [extracellular] -> ADP [cytosol] + phosphoprotein [cytosol]. (No156), encoded by CDK9.
- pmet_HMR_9577 [cytosol] + 1.7361 prot_P11309 [extracellular] -> ADP [cytosol] + phosphoprotein [cytosol]. (No157), encoded by PIM1.
- pmet_HMR_9577 [cytosol] + 1.7361 prot_Q13546 [extracellular] -> ADP [cytosol] + phosphoprotein [cytosol]. (No158), encoded by RIPK1.
- pmet_HMR_9577 [cytosol] + 1.7361 prot_Q96PY6 [extracellular] -> ADP [cytosol] + phosphoprotein [cytosol]. (No159), encoded by NEK1.
- 0.003268 prot_Q13163 [extracellular] + pmet_HMR_9577 [cytosol] -> ADP [cytosol] + phosphoprotein [cytosol]. (No160), encoded by MAP2K5.
- pmet_HMR_9577 [cytosol] + 0.00099206 prot_Q96Q40 [extracellular] -> ADP [cytosol] + phosphoprotein [cytosol]. (No161), encoded by CDK15.
- pmet_HMR_9577 [cytosol] + 1.7361 prot_Q9NSY1 [extracellular] -> ADP [cytosol] + phosphoprotein [cytosol]. (No162), encoded by BMP2K.
- pmet_HMR_9577 [cytosol] + 0.0010684 prot_Q12852 [extracellular] -> ADP [cytosol] + phosphoprotein [cytosol]. (No163), encoded by MAP3K12.
- pmet_HMR_9577 [cytosol] + 1.7361 prot_Q6SA08 [extracellular] -> ADP [cytosol] + phosphoprotein [cytosol]. (No164), encoded by TSSK4.
- pmet_HMR_9577 [cytosol] + 1.7361 prot_Q6PHR2 [extracellular] -> ADP [cytosol] + phosphoprotein [cytosol]. (No165), encoded by ULK3.
- pmet_HMR_9577 [cytosol] + 1.7361 prot_O15530 [extracellular] -> ADP [cytosol] + phosphoprotein [cytosol]. (No166), encoded by PDPK1.
- pmet_HMR_9577 [cytosol] + 1.7361 prot_Q8N4C8 [extracellular] -> ADP [cytosol] + phosphoprotein [cytosol]. (No167), encoded by MINK1.
- pmet_HMR_9577 [cytosol] + 1.7361 prot_P48730 [extracellular] -> ADP [cytosol] + phosphoprotein [cytosol]. (No168), encoded by CSNK1D.
- pmet_HMR_9577 [cytosol] + 1.7361 prot_P31749 [extracellular] -> ADP [cytosol] + phosphoprotein [cytosol]. (No169), encoded by AKT1.
- pmet_HMR_9577 [cytosol] + 0.020042 prot_O00444 [extracellular] -> ADP [cytosol] + phosphoprotein [cytosol]. (No170), encoded by PLK4.
- pmet_HMR_9577 [cytosol] + 0.0010684 prot_O95382 [extracellular] -> ADP [cytosol] + phosphoprotein [cytosol]. (No171), encoded by MAP3K6.
- pmet_HMR_9577 [cytosol] + 1.4172e-05 prot_P22694 [extracellular] -> ADP [cytosol] + phosphoprotein [cytosol]. (No172), encoded by PRKACB.
- 5.291e-05 prot_O43781 [extracellular] + pmet_HMR_9577 [cytosol] -> ADP [cytosol] + phosphoprotein [cytosol]. (No173), encoded by DYRK3.
- pmet_HMR_9577 [cytosol] + 1.7361 prot_Q5VT25 [extracellular] -> ADP [cytosol] + phosphoprotein [cytosol]. (No174), encoded by CDC42BPA.
- pmet_HMR_9577 [cytosol] + 2.8058e-05 prot_Q13557 [extracellular] -> ADP [cytosol] + phosphoprotein [cytosol]. (No175), encoded by CAMK2D.
- pmet_HMR_9577 [cytosol] + 0.020042 prot_Q9NYY3 [extracellular] -> ADP [cytosol] + phosphoprotein [cytosol]. (No176), encoded by PLK2.
- pmet_HMR_9577 [cytosol] + 1.7361 prot_Q86UE8 [extracellular] -> ADP [cytosol] + phosphoprotein [cytosol]. (No177), encoded by TLK2.
- pmet_HMR_9577 [cytosol] + 1.7361 prot_O14936 [extracellular] -> ADP [cytosol] + phosphoprotein [cytosol]. (No178), encoded by CASK.
- pmet_HMR_9577 [cytosol] + 1.7361 prot_P21675 [extracellular] -> ADP [cytosol] + phosphoprotein [cytosol]. (No179), encoded by TAF1.
- pmet_HMR_9577 [cytosol] + 2.8058e-05 prot_Q13555 [extracellular] -> ADP [cytosol] + phosphoprotein [cytosol]. (No180), encoded by CAMK2G.
- pmet_HMR_9577 [cytosol] + 1.7361 prot_Q13153 [extracellular] -> ADP [cytosol] + phosphoprotein [cytosol]. (No181), encoded by PAK1.
- pmet_HMR_9577 [cytosol] + 1.7361 prot_Q13315 [extracellular] -> ADP [cytosol] + phosphoprotein [cytosol]. (No182), encoded by ATM.
- pmet_HMR_9577 [cytosol] + 1.7361 prot_O14757 [extracellular] -> ADP [cytosol] + phosphoprotein [cytosol]. (No183), encoded by CHEK1.
- pmet_HMR_9577 [cytosol] + 1.7361 prot_Q9UL54 [extracellular] -> ADP [cytosol] + phosphoprotein [cytosol]. (No184), encoded by TAOK2.
- pmet_HMR_9577 [cytosol] + 1.7361 prot_Q9NRM7 [extracellular] -> ADP [cytosol] + phosphoprotein [cytosol]. (No185), encoded by LATS2.
- pmet_HMR_9577 [cytosol] + 1.7361 prot_Q9Y6M4 [extracellular] -> ADP [cytosol] + phosphoprotein [cytosol]. (No186), encoded by CSNK1G3.
- pmet_HMR_9577 [cytosol] + 1.7361 prot_Q8TDX7 [extracellular] -> ADP [cytosol] + phosphoprotein [cytosol]. (No187), encoded by NEK7.
- pmet_HMR_9577 [cytosol] + 1.7361 prot_Q8TAS1 [extracellular] -> ADP [cytosol] + phosphoprotein [cytosol]. (No188), encoded by UHMK1.
- pmet_HMR_9577 [cytosol] + 2.8058e-05 prot_Q16566 [extracellular] -> ADP [cytosol] + phosphoprotein [cytosol]. (No189), encoded by CAMK4.
- pmet_HMR_9577 [cytosol] + 1.7361 prot_Q9NY57 [extracellular] -> ADP [cytosol] + phosphoprotein [cytosol]. (No190), encoded by STK32B.
- pmet_HMR_9577 [cytosol] + 2.8058e-05 prot_P17252 [extracellular] -> ADP [cytosol] + phosphoprotein [cytosol]. (No191), encoded by PRKCA.
- pmet_HMR_9577 [cytosol] + 1.7361 prot_Q38SD2 [extracellular] -> ADP [cytosol] + phosphoprotein [cytosol]. (No192), encoded by LRRK1.
- pmet_HMR_9577 [cytosol] + 1.7361 prot_Q9UKE5 [extracellular] -> ADP [cytosol] + phosphoprotein [cytosol]. (No193), encoded by TNIK.
- pmet_HMR_9577 [cytosol] + 0.00099206 prot_Q8IZL9 [extracellular] -> ADP [cytosol] + phosphoprotein [cytosol]. (No194), encoded by CDK20.
- pmet_HMR_9577 [cytosol] + 1.7361 prot_O60566 [extracellular] -> ADP [cytosol] + phosphoprotein [cytosol]. (No195), encoded by BUB1B.
- pmet_HMR_9577 [cytosol] + 1.7361 prot_Q96Q15 [extracellular] -> ADP [cytosol] + phosphoprotein [cytosol]. (No196), encoded by SMG1.
- 5.291e-05 prot_Q13627 [extracellular] + pmet_HMR_9577 [cytosol] -> ADP [cytosol] + phosphoprotein [cytosol]. (No197), encoded by DYRK1A.
- pmet_HMR_9577 [cytosol] + 1.7361 prot_Q9BXM7 [extracellular] -> ADP [cytosol] + phosphoprotein [cytosol]. (No198), encoded by PINK1.
- pmet_HMR_9577 [cytosol] + 1.7361 prot_P11801 [extracellular] -> ADP [cytosol] + phosphoprotein [cytosol]. (No199), encoded by PSKH1.
- pmet_HMR_9577 [cytosol] + 1.7361 prot_O60229 [extracellular] -> ADP [cytosol] + phosphoprotein [cytosol]. (No200), encoded by KALRN.
- pmet_HMR_9577 [cytosol] + 2.8058e-05 prot_Q6P5Z2 [extracellular] -> ADP [cytosol] + phosphoprotein [cytosol]. (No201), encoded by PKN3.
- pmet_HMR_9577 [cytosol] + 1.7361 prot_Q8TDC3 [extracellular] -> ADP [cytosol] + phosphoprotein [cytosol]. (No202), encoded by BRSK1.
- pmet_HMR_9577 [cytosol] + 1.7361 prot_Q7L7X3 [extracellular] -> ADP [cytosol] + phosphoprotein [cytosol]. (No203), encoded by TAOK1.
- pmet_HMR_9577 [cytosol] + 1.7361 prot_Q9Y2K2 [extracellular] -> ADP [cytosol] + phosphoprotein [cytosol]. (No204), encoded by SIK3.
- pmet_HMR_9577 [cytosol] + 1.7361 prot_Q86SG6 [extracellular] -> ADP [cytosol] + phosphoprotein [cytosol]. (No205), encoded by NEK8.
- pmet_HMR_9577 [cytosol] + 1.7361 prot_O75676 [extracellular] -> ADP [cytosol] + phosphoprotein [cytosol]. (No206), encoded by RPS6KA4.
- pmet_HMR_9577 [cytosol] + 1.7361 prot_P49137 [extracellular] -> ADP [cytosol] + phosphoprotein [cytosol]. (No207), encoded by MAPKAPK2.
- pmet_HMR_9577 [cytosol] + 1.7361 prot_Q86Z02 [extracellular] -> ADP [cytosol] + phosphoprotein [cytosol]. (No208), encoded by HIPK1.
- pmet_HMR_9577 [cytosol] + 1.7361 prot_Q9NRP7 [extracellular] -> ADP [cytosol] + phosphoprotein [cytosol]. (No209), encoded by STK36.
- pmet_HMR_9577 [cytosol] + 1.7361 prot_Q9H093 [extracellular] -> ADP [cytosol] + phosphoprotein [cytosol]. (No210), encoded by NUAK2.
- pmet_HMR_9577 [cytosol] + 2.8058e-05 prot_P41743 [extracellular] -> ADP [cytosol] + phosphoprotein [cytosol]. (No211), encoded by PRKCI.
- pmet_HMR_9577 [cytosol] + 1.7361 prot_Q9NRH2 [extracellular] -> ADP [cytosol] + phosphoprotein [cytosol]. (No212), encoded by SNRK.
- pmet_HMR_9577 [cytosol] + 5.0505e-06 prot_Q05655 [extracellular] -> ADP [cytosol] + phosphoprotein [cytosol]. (No213), encoded by PRKCD.
- pmet_HMR_9577 [cytosol] + 1.7361 prot_Q9UEE5 [extracellular] -> ADP [cytosol] + phosphoprotein [cytosol]. (No214), encoded by STK17A.
- pmet_HMR_9577 [cytosol] + 1.7361 prot_Q00535 [extracellular] -> ADP [cytosol] + phosphoprotein [cytosol]. (No215), encoded by CDK5.
- pmet_HMR_9577 [cytosol] + 2.8058e-05 prot_Q14296 [extracellular] -> ADP [cytosol] + phosphoprotein [cytosol]. (No216), encoded by FASTK.
- pmet_HMR_9577 [cytosol] + 5.0505e-06 prot_Q14680 [extracellular] -> ADP [cytosol] + phosphoprotein [cytosol]. (No217), encoded by MELK.
- pmet_HMR_9577 [cytosol] + 1.7361 prot_Q86UX6 [extracellular] -> ADP [cytosol] + phosphoprotein [cytosol]. (No218), encoded by STK32C.
- pmet_HMR_9577 [cytosol] + 1.7361 prot_Q13418 [extracellular] -> ADP [cytosol] + phosphoprotein [cytosol]. (No219), encoded by ILK.
- pmet_HMR_9577 [cytosol] + 5.0505e-06 prot_P30291 [extracellular] -> ADP [cytosol] + phosphoprotein [cytosol]. (No220), encoded by WEE1.
- pmet_HMR_9577 [cytosol] + 0.00028345 prot_Q13164 [extracellular] -> ADP [cytosol] + phosphoprotein [cytosol]. (No221), encoded by MAPK7.
- pmet_HMR_9577 [cytosol] + 0.020042 prot_P53350 [extracellular] -> ADP [cytosol] + phosphoprotein [cytosol]. (No222), encoded by PLK1.
- pmet_HMR_9577 [cytosol] + 0.00099206 prot_Q9NYV4 [extracellular] -> ADP [cytosol] + phosphoprotein [cytosol]. (No223), encoded by CDK12.
- pmet_HMR_9577 [cytosol] + 1.7361 prot_O43293 [extracellular] -> ADP [cytosol] + phosphoprotein [cytosol]. (No224), encoded by DAPK3.
- pmet_HMR_9577 [cytosol] + 1.7361 prot_Q96C45 [extracellular] -> ADP [cytosol] + phosphoprotein [cytosol]. (No225), encoded by ULK4.
- pmet_HMR_9577 [cytosol] + 1.7361 prot_Q12851 [extracellular] -> ADP [cytosol] + phosphoprotein [cytosol]. (No226), encoded by MAP4K2.
- 0.003268 prot_Q96KB5 [extracellular] + pmet_HMR_9577 [cytosol] -> ADP [cytosol] + phosphoprotein [cytosol]. (No227), encoded by PBK.
- pmet_HMR_9577 [cytosol] + 2.1368e-06 prot_Q8NB16 [extracellular] -> ADP [cytosol] + phosphoprotein [cytosol]. (No228), encoded by MLKL.
- 0.003268 prot_Q02750 [extracellular] + pmet_HMR_9577 [cytosol] -> ADP [cytosol] + phosphoprotein [cytosol]. (No229), encoded by MAP2K1.
- pmet_HMR_9577 [cytosol] + 1.7361 prot_Q9HCP0 [extracellular] -> ADP [cytosol] + phosphoprotein [cytosol]. (No230), encoded by CSNK1G1.
- pmet_HMR_9577 [cytosol] + 1.7361 prot_O43683 [extracellular] -> ADP [cytosol] + phosphoprotein [cytosol]. (No231), encoded by BUB1.
- pmet_HMR_9577 [cytosol] + 0.0010684 prot_Q9Y2U5 [extracellular] -> ADP [cytosol] + phosphoprotein [cytosol]. (No232), encoded by MAP3K2.
- pmet_HMR_9577 [cytosol] + 1.7361 prot_Q9H0K1 [extracellular] -> ADP [cytosol] + phosphoprotein [cytosol]. (No233), encoded by SIK2.
- pmet_HMR_9577 [cytosol] + 0.00099206 prot_P06493 [extracellular] -> ADP [cytosol] + phosphoprotein [cytosol]. (No234), encoded by CDK1.
- pmet_HMR_9577 [cytosol] + 1.7361 prot_Q8N568 [extracellular] -> ADP [cytosol] + phosphoprotein [cytosol]. (No235), encoded by DCLK2.
- pmet_HMR_9577 [cytosol] + 2.8058e-05 prot_Q02156 [extracellular] -> ADP [cytosol] + phosphoprotein [cytosol]. (No236), encoded by PRKCE.
- pmet_HMR_9577 [cytosol] + 1.7361 prot_Q9NZJ5 [extracellular] -> ADP [cytosol] + phosphoprotein [cytosol]. (No237), encoded by EIF2AK3.
- pmet_HMR_9577 [cytosol] + 1.7361 prot_Q96S44 [extracellular] -> ADP [cytosol] + phosphoprotein [cytosol]. (No238), encoded by TP53RK.
- pmet_HMR_9577 [cytosol] + 1.7361 prot_O95747 [extracellular] -> ADP [cytosol] + phosphoprotein [cytosol]. (No239), encoded by OXSR1.
- pmet_HMR_9577 [cytosol] + 0.0010684 prot_Q16584 [extracellular] -> ADP [cytosol] + phosphoprotein [cytosol]. (No240), encoded by MAP3K11.
- pmet_HMR_9577 [cytosol] + 0.020042 prot_Q9H4B4 [extracellular] -> ADP [cytosol] + phosphoprotein [cytosol]. (No241), encoded by PLK3.
- pmet_HMR_9577 [cytosol] + 1.7361 prot_Q8IWQ3 [extracellular] -> ADP [cytosol] + phosphoprotein [cytosol]. (No242), encoded by BRSK2.
- pmet_HMR_9577 [cytosol] + 1.7361 prot_Q13535 [extracellular] -> ADP [cytosol] + phosphoprotein [cytosol]. (No243), encoded by ATR.
- pmet_HMR_9577 [cytosol] + 1.7361 prot_Q9UBS0 [extracellular] -> ADP [cytosol] + phosphoprotein [cytosol]. (No244), encoded by RPS6KB2.
- 5.291e-05 prot_P49760 [extracellular] + pmet_HMR_9577 [cytosol] -> ADP [cytosol] + phosphoprotein [cytosol]. (No245), encoded by CLK2.
- pmet_HMR_9577 [cytosol] + 1.7361 prot_O75385 [extracellular] -> ADP [cytosol] + phosphoprotein [cytosol]. (No246), encoded by ULK1.
- pmet_HMR_9577 [cytosol] + 1.7361 prot_P51812 [extracellular] -> ADP [cytosol] + phosphoprotein [cytosol]. (No247), encoded by RPS6KA3.
- pmet_HMR_9577 [cytosol] + 1.7361 prot_Q9BXA6 [extracellular] -> ADP [cytosol] + phosphoprotein [cytosol]. (No248), encoded by TSSK6.
- pmet_HMR_9577 [cytosol] + 1.7361 prot_O75460 [extracellular] -> ADP [cytosol] + phosphoprotein [cytosol]. (No249), encoded by ERN1.
- pmet_HMR_9577 [cytosol] + 1.7361 prot_O14976 [extracellular] -> ADP [cytosol] + phosphoprotein [cytosol]. (No250), encoded by GAK.
- pmet_HMR_9577 [cytosol] + 1.7361 prot_Q96GD4 [extracellular] -> ADP [cytosol] + phosphoprotein [cytosol]. (No251), encoded by AURKB.
- 5.291e-05 prot_P49761 [extracellular] + pmet_HMR_9577 [cytosol] -> ADP [cytosol] + phosphoprotein [cytosol]. (No252), encoded by CLK3.
- pmet_HMR_9577 [cytosol] + 1.7361 prot_Q13177 [extracellular] -> ADP [cytosol] + phosphoprotein [cytosol]. (No253), encoded by PAK2.
- pmet_HMR_9577 [cytosol] + 1.7361 prot_P53671 [extracellular] -> ADP [cytosol] + phosphoprotein [cytosol]. (No254), encoded by LIMK2.
- pmet_HMR_9577 [cytosol] + 2.8058e-05 prot_Q8IU85 [extracellular] -> ADP [cytosol] + phosphoprotein [cytosol]. (No255), encoded by CAMK1D.
- pmet_HMR_9577 [cytosol] + 1.7361 prot_P57078 [extracellular] -> ADP [cytosol] + phosphoprotein [cytosol]. (No256), encoded by RIPK4.
- pmet_HMR_9577 [cytosol] + 1.7361 prot_Q9UHD2 [extracellular] -> ADP [cytosol] + phosphoprotein [cytosol]. (No257), encoded by TBK1.
- pmet_HMR_9577 [cytosol] + 1.7361 prot_O96017 [extracellular] -> ADP [cytosol] + phosphoprotein [cytosol]. (No258), encoded by CHEK2.
- pmet_HMR_9577 [cytosol] + 1.7361 prot_P51817 [extracellular] -> ADP [cytosol] + phosphoprotein [cytosol]. (No259), encoded by PRKX.
- pmet_HMR_9577 [cytosol] + 1.7361 prot_P51617 [extracellular] -> ADP [cytosol] + phosphoprotein [cytosol]. (No260), encoded by IRAK1.
- pmet_HMR_9577 [cytosol] + 2.8058e-05 prot_Q15139 [extracellular] -> ADP [cytosol] + phosphoprotein [cytosol]. (No261), encoded by PRKD1.
- pmet_HMR_9577 [cytosol] + 0.00099206 prot_Q15131 [extracellular] -> ADP [cytosol] + phosphoprotein [cytosol]. (No262), encoded by CDK10.
- pmet_HMR_9577 [cytosol] + 0.00028345 prot_Q15759 [extracellular] -> ADP [cytosol] + phosphoprotein [cytosol]. (No263), encoded by MAPK11.
- pmet_HMR_9577 [cytosol] + 0.0035613 prot_Q13976 [extracellular] -> ADP [cytosol] + phosphoprotein [cytosol]. (No264), encoded by PRKG1.
- pmet_HMR_9577 [cytosol] + 1.7361 prot_P11274 [extracellular] -> ADP [cytosol] + phosphoprotein [cytosol]. (No265), encoded by BCR.
- pmet_HMR_9577 [cytosol] + 0.00028345 prot_P53778 [extracellular] -> ADP [cytosol] + phosphoprotein [cytosol]. (No266), encoded by MAPK12.
- pmet_HMR_9577 [cytosol] + 2.1368e-06 prot_P31321 [extracellular] -> ADP [cytosol] + phosphoprotein [cytosol]. (No267), encoded by PRKAR1B.
- pmet_HMR_9577 [cytosol] + 1.7361 prot_Q99570 [extracellular] -> ADP [cytosol] + phosphoprotein [cytosol]. (No268), encoded by PIK3R4.
- pmet_HMR_9577 [cytosol] + 0.0010684 prot_Q99683 [extracellular] -> ADP [cytosol] + phosphoprotein [cytosol]. (No269), encoded by MAP3K5.
- pmet_HMR_9577 [cytosol] + 1.7361 prot_Q9NWZ3 [extracellular] -> ADP [cytosol] + phosphoprotein [cytosol]. (No270), encoded by IRAK4.
- pmet_HMR_9577 [cytosol] + 1.7361 prot_Q86V86 [extracellular] -> ADP [cytosol] + phosphoprotein [cytosol]. (No271), encoded by PIM3.
- pmet_HMR_9577 [cytosol] + 1.7361 prot_Q9UKI8 [extracellular] -> ADP [cytosol] + phosphoprotein [cytosol]. (No272), encoded by TLK1.
- pmet_HMR_9577 [cytosol] + 1.7361 prot_Q9UEW8 [extracellular] -> ADP [cytosol] + phosphoprotein [cytosol]. (No273), encoded by STK39.
- pmet_HMR_9577 [cytosol] + 1.7361 prot_Q9Y5S2 [extracellular] -> ADP [cytosol] + phosphoprotein [cytosol]. (No274), encoded by CDC42BPB.
- pmet_HMR_9577 [cytosol] + 0.0010684 prot_Q99759 [extracellular] -> ADP [cytosol] + phosphoprotein [cytosol]. (No275), encoded by MAP3K3.
- pmet_HMR_9577 [cytosol] + 2.8058e-05 prot_Q13873 [extracellular] -> ADP [cytosol] + phosphoprotein [cytosol]. (No276), encoded by BMPR2.
- pmet_HMR_9577 [cytosol] + 1.7361 prot_P49842 [extracellular] -> ADP [cytosol] + phosphoprotein [cytosol]. (No277), encoded by WHR1.
- pmet_HMR_9577 [cytosol] + 2.1368e-06 prot_P67870 [extracellular] -> ADP [cytosol] + phosphoprotein [cytosol]. (No278), encoded by CSNK2B.
- pmet_HMR_9577 [cytosol] + 1.7361 prot_Q9Y2H1 [extracellular] -> ADP [cytosol] + phosphoprotein [cytosol]. (No279), encoded by STK38L.
- pmet_HMR_9577 [cytosol] + 1.7361 prot_P49674 [extracellular] -> ADP [cytosol] + phosphoprotein [cytosol]. (No280), encoded by CSNK1E.
- pmet_HMR_9577 [cytosol] + 0.00099206 prot_P21127 [extracellular] -> ADP [cytosol] + phosphoprotein [cytosol]. (No281), encoded by CDK11B.
- pmet_HMR_9577 [cytosol] + 0.00099206 prot_Q00526 [extracellular] -> ADP [cytosol] + phosphoprotein [cytosol]. (No282), encoded by CDK3.
- pmet_HMR_9577 [cytosol] + 1.7361 prot_P78527 [extracellular] -> ADP [cytosol] + phosphoprotein [cytosol]. (No283), encoded by PRKDC.
- pmet_HMR_9577 [cytosol] + 2.8058e-05 prot_Q14164 [extracellular] -> ADP [cytosol] + phosphoprotein [cytosol]. (No284), encoded by IKBKE.
- pmet_HMR_9578 [cytosol] + 1.634e-06 prot_O14595 [extracellular] -> [protein] [cytosol] + H+ [cytosol] + Pi [cytosol]. (No51), encoded by CTDSP2.
- pmet_HMR_9578 [cytosol] + 2.8607e-07 prot_P41236 [extracellular] -> [protein] [cytosol] + H+ [cytosol] + Pi [cytosol]. (No52), encoded by PPP1R2.
- 1.0767e-06 prot_Q13202 [extracellular] + pmet_HMR_9578 [cytosol] -> [protein] [cytosol] + H+ [cytosol] + Pi [cytosol]. (No53), encoded by DUSP8.
- pmet_HMR_9578 [cytosol] + 1.634e-06 prot_P36873 [extracellular] -> [protein] [cytosol] + H+ [cytosol] + Pi [cytosol]. (No54), encoded by PPP1CC.
- 1.0767e-06 prot_Q4G0W2 [extracellular] + pmet_HMR_9578 [cytosol] -> [protein] [cytosol] + H+ [cytosol] + Pi [cytosol]. (No55), encoded by DUSP28.
- pmet_HMR_9578 [cytosol] + 1.634e-06 prot_P62140 [extracellular] -> [protein] [cytosol] + H+ [cytosol] + Pi [cytosol]. (No56), encoded by PPP1CB.
- pmet_HMR_9578 [cytosol] + 1.634e-06 prot_Q96HS1 [extracellular] -> [protein] [cytosol] + H+ [cytosol] + Pi [cytosol]. (No57), encoded by PGAM5.

Subsystem: Isolated